One subsystem of blankName (QuantitativeBiology/ai-hackathon-humangem), a genome-scale metabolic model of Homo sapiens: 4 reactions and 2 genes.

1. MAR08613
   2 aquacob(III)alamin + NADH -> 2 cob(II)alamin + H+ + 2 H2O + NAD+  (cytosol)

2. Methionine Synthase, EC 2.1.1.13
   cob(II)alamin + SAM -> SAH + Methylcobalamin  (cytosol)
   Evidence: PMID 10377254

3. ATP:cob(I)alamin Co-beta-adenosyltransferase, EC 2.5.1.17
   cob(II)alamin + NADH <-> cob(I)alamin + H+ + NAD+  (mitochondria)
   Genes: MMAB or MMAA

4. ATP:cob(I)alamin Co-beta-adenosyltransferase, EC 2.5.1.17
   ATP + cob(I)alamin + H+ <-> cobamide-coenzyme + triphosphate  (mitochondria)
   Genes: MMAB or MMAA

Subsystem: Vitamin B12 metabolism